# Toluene degradation - Brachybacterium sp. GU-2
KEGG pathway brac00623
Organism: Brachybacterium sp. GU-2 (Prokaryotes > Bacteria > Actinomycetota > Brachybacterium)
Derived from the reference map by orthology, which does not show that the pathway is active here.
Class: Metabolism > Xenobiotics biodegradation and metabolism

Reactions:
* 3-Chloro-2-methyldienelactone => 3-Chloro-2-methylmaleylacetate. 3-Chloro-2-methyldienelactone + H2O <=> 3-Chloro-2-methylmaleylacetate (R09220, EC 3.1.1.45). Catalysed by carboxymethylenebutenolidase: RBL05_11015.
* 2-Chloro-5-methyl-cis-dienelactone => 2-Chloro-5-methylmaleylacetate. 2-Chloro-5-methyl-cis-dienelactone + H2O <=> 2-Chloro-5-methylmaleylacetate (R09222, EC 3.1.1.45). Catalysed by carboxymethylenebutenolidase: RBL05_11015.
